Arginine and proline metabolism in Chlamydomonas reinhardtii
Subsystem of iCre1355_mixo (FarukEfe/McMasterU-iGEM-2025-Modelling), a genome-scale metabolic model of Chlamydomonas reinhardtii. It holds 37 reactions and 28 genes.

1. amino-acid N-acetyltransferase
   Acetyl-CoA + L-Glutamate → Coenzyme A + N-Acetyl-L-glutamate + H+  (cytosol)
   Genes: Cre02.g144800.t1.1

2. glutamate N-acetyltransferase
   N2-Acetyl-L-ornithine + L-Glutamate ⇌ L-Ornithine + N-Acetyl-L-glutamate  (cytosol)
   Genes: Cre16.g694850.t1.2

3. acetylglutamate kinase
   ATP + N-Acetyl-L-glutamate → ADP + N-Acetyl-L-glutamyl 5-phosphate  (cytosol)
   Genes: Cre01.g015000.t1.2 or Cre17.g705700.t1.2

4. N-acetyl-gamma-glutamyl-phosphate reductase
   N-Acetyl-L-glutamyl 5-phosphate + Nicotinamide adenine dinucleotide phosphate - reduced + H+ → N-Acetyl-L-glutamate 5-semialdehyde + Phosphate + Nicotinamide adenine dinucleotide phosphate  (cytosol)
   Genes: Cre03.g146187.t1.1

5. acetylornithine transaminase
   N-Acetyl-L-glutamate 5-semialdehyde + L-Glutamate ⇌ N2-Acetyl-L-ornithine + 2-Oxoglutarate  (cytosol)
   Genes: Cre06.g278163.t1.1

6. acetylornithine deacetylase aminoacylase
   N2-Acetyl-L-ornithine + H2O → Acetate + L-Ornithine  (cytosol)
   Genes: Cre02.g105500.t1.2

7. ornithine carbamoyltransferase, EC 2.1.3.3
   Carbamoyl phosphate + L-Ornithine ⇌ Phosphate + L-Citrulline  (cytosol)
   Genes: Cre12.g489700.t1.2

8. argininosuccinate synthase, EC 6.3.4.5
   ATP + L-Citrulline + L-Aspartate → AMP + Diphosphate + N(omega)-(L-Arginino)succinate + 2 H+  (cytosol)
   Genes: Cre09.g416050.t1.2

9. argininosuccinate lyase, EC 4.3.2.1
   N(omega)-(L-Arginino)succinate ⇌ Fumarate + L-Arginine  (cytosol)
   Genes: Cre01.g021251.t1.1

10. arginine deiminase, EC 3.5.3.6
   L-Arginine + H2O + H+ → L-Citrulline + Ammonium  (cytosol)
   Genes: Cre08.g360350.t1.1 or Cre08.g360350.t2.1

11. arginine---tRNA ligase
   ATP + L-Arginine + tRNA(Arg) → AMP + Diphosphate + L-Arginyl-tRNA(Arg) + H+  (cytosol)
   Genes: Cre03.g143887.t1.1

12. arginine-tRNA aminoacylhydrolase
   L-Arginyl-tRNA(Arg) + H2O → L-Arginine + tRNA(Arg)  (cytosol)
   Genes: Cre17.g747297.t1.1 or Cre02.g076600.t1.2

13. nitric-oxide synthase, EC 1.14.13.39
   L-Arginine + O2 + Nicotinamide adenine dinucleotide phosphate - reduced → Nitric oxide + L-Citrulline + Nicotinamide adenine dinucleotide phosphate + 2 H+  (cytosol)
   Genes: Cre09.g400550.t1.2

14. L-Arginine,NADPH:oxygen oxidoreductase (N-(omega)-hydroxyarginine-forming), EC 1.14.13.39
   L-Arginine + O2 + Nicotinamide adenine dinucleotide phosphate - reduced + H+ → N-(omega)-Hydroxyarginine + Nicotinamide adenine dinucleotide phosphate + H2O  (cytosol)
   Genes: Cre09.g400550.t1.2

15. N-(omega)-Hydroxyarginine,NADPH:oxygen oxidoreductase (nitric-oxide-forming), EC 1.14.13.39
   Nicotinamide adenine dinucleotide phosphate - reduced + 2 N-(omega)-Hydroxyarginine + 2 O2 + H+ → Nicotinamide adenine dinucleotide phosphate + 2 Nitric oxide + 2 L-Citrulline + 2 H2O  (cytosol)
   Genes: Cre09.g400550.t1.2

16. alpha-Aminobutyryl histidine hydrolase, EC 3.4.13.18, 3.4.13.20, 3.4.13.3
   4-Aminobutanoate + L-Histidine → Homocarnosine + H2O  (cytosol)
   Genes: Cre13.g607000.t1.2

17. glutamate-5-semialdehyde dehydrogenase, mitochondria
   L-Glutamate 5-phosphate + Nicotinamide adenine dinucleotide phosphate - reduced + H+ → L-Glutamate 5-semialdehyde + Phosphate + Nicotinamide adenine dinucleotide phosphate  (mitochondria)
   Genes: Cre03.g146527.t1.1

18. L-glutamate gamma-semialdehyde:NAD+ oxidoreductase
   L-Glutamate 5-semialdehyde + Nicotinamide adenine dinucleotide + H2O ⇌ L-Glutamate + Nicotinamide adenine dinucleotide - reduced + 2 H+  (mitochondria)
   Genes: Cre12.g520350.t1.2

19. acetylornithine transaminase, mitochondria
   N-Acetyl-L-glutamate 5-semialdehyde + L-Glutamate ⇌ N2-Acetyl-L-ornithine + 2-Oxoglutarate  (mitochondria)
   Genes: Cre06.g278163.t1.1

20. L-Ornithine:2-oxo-acid aminotransferase, EC 2.6.1.13
   L-Ornithine + 2-Oxoglutarate → L-Glutamate 5-semialdehyde + L-Glutamate  (mitochondria)
   Genes: Cre11.g474800.t1.2

21. glutamate dehydrogenase, mitochondria, EC 1.4.1.2, 1.4.1.3, 1.4.1.4
   L-Glutamate + Nicotinamide adenine dinucleotide + H2O → 2-Oxoglutarate + Ammonium + Nicotinamide adenine dinucleotide - reduced + H+  (mitochondria)
   Genes: Cre05.g232150.t1.2 or Cre09.g388800.t1.2

22. glutamate-5-semialdehyde dehydrogenase, glyoxysome, EC 1.2.1.41
   L-Glutamate 5-phosphate + Nicotinamide adenine dinucleotide phosphate - reduced + H+ → L-Glutamate 5-semialdehyde + Phosphate + Nicotinamide adenine dinucleotide phosphate  (glyoxysome)
   Genes: Cre03.g146527.t1.1

23. Trans-4-Hydroxy-L-proline:NADP+ 5-oxidoreductase
   L-1-Pyrroline-3-hydroxy-5-carboxylate + Nicotinamide adenine dinucleotide phosphate - reduced + 2 H+ → trans-4-Hydroxy-L-proline (protein-linked) + Nicotinamide adenine dinucleotide phosphate  (cytosol)
   Genes: Cre03.g154550.t1.1

24. L-1-pyrroline-3-hydroxy-5-carboxylate:NAD+ oxidoreductase
   L-1-Pyrroline-3-hydroxy-5-carboxylate + Nicotinamide adenine dinucleotide + 2 H2O → L-erythro-4-Hydroxyglutamate + Nicotinamide adenine dinucleotide - reduced + H+  (cytosol)
   Genes: Cre12.g520350.t1.2

25. ornithine carbamoyltransferase, chloroplast, EC 2.1.3.3
   Carbamoyl phosphate + L-Ornithine ⇌ Phosphate + L-Citrulline  (chloroplast)
   Genes: Cre12.g489700.t1.2

26. ornithine carbamoyltransferase, mitochondrial, EC 2.1.3.3
   Carbamoyl phosphate + L-Ornithine ⇌ Phosphate + L-Citrulline  (mitochondria)
   Genes: Cre12.g489700.t1.2

27. glutamate 5-kinase, EC 2.7.2.11
   ATP + L-Glutamate → ADP + L-Glutamate 5-phosphate  (cytosol)
   Genes: Cre17.g705850.t1.2

28. glutamate-5-semialdehyde dehydrogenase
   L-Glutamate 5-phosphate + Nicotinamide adenine dinucleotide phosphate - reduced + H+ → L-Glutamate 5-semialdehyde + Phosphate + Nicotinamide adenine dinucleotide phosphate  (cytosol)
   Genes: Cre03.g146527.t1.1

29. Glutamate semialdehyde conversion
   L-Glutamate 5-semialdehyde ⇌ 1-Pyrroline-5-carboxylate + H2O + H+  (cytosol)

30. pyrroline-5-carboxylate reductase, EC 1.5.1.2
   1-Pyrroline-5-carboxylate + Nicotinamide adenine dinucleotide phosphate - reduced + 2 H+ → L-Proline + Nicotinamide adenine dinucleotide phosphate  (cytosol)
   Genes: Cre03.g154550.t1.1

31. proline---tRNA ligase
   ATP + L-Proline + tRNA(Pro) → AMP + Diphosphate + L-Prolyl-tRNA(Pro) + H+  (cytosol)
   Genes: Cre09.g406200.t1.2 or Cre10.g429100.t1.2

32. proline-tRNA aminoacylhydrolase
   L-Prolyl-tRNA(Pro) + H2O → L-Proline + tRNA(Pro)  (cytosol)
   Genes: Cre17.g747297.t1.1 or Cre02.g076600.t1.2

33. glutamate dehydrogenase, EC 1.4.1.2, 1.4.1.3, 1.4.1.4
   L-Glutamate + Nicotinamide adenine dinucleotide + H2O → 2-Oxoglutarate + Ammonium + Nicotinamide adenine dinucleotide - reduced + H+  (chloroplast)

34. glutamate dehydrogenase [NAD(P)+], EC 1.4.1.13, 1.4.1.3, 1.4.1.4
   L-Glutamate + Nicotinamide adenine dinucleotide phosphate + H2O → 2-Oxoglutarate + Ammonium + Nicotinamide adenine dinucleotide phosphate - reduced + H+  (chloroplast)

35. L-proline:quinone oxidoreductase
   L-Proline + Ubiquinone ⇌ 1-Pyrroline-5-carboxylate + Ubiquinol + H+  (mitochondria)
   Genes: Cre01.g036850.t1.2 or Cre16.g648350.t1.1

36. pyrroline-5-carboxylate reductase, mitochondria, EC 1.5.1.2
   1-Pyrroline-5-carboxylate + Nicotinamide adenine dinucleotide phosphate - reduced + 2 H+ → L-Proline + Nicotinamide adenine dinucleotide phosphate  (mitochondria)
   Genes: Cre03.g154550.t1.1

37. (S)-1-pyrroline-5-carboxylate:NAD+ oxidoreductase
   1-Pyrroline-5-carboxylate + Nicotinamide adenine dinucleotide + 2 H2O → L-Glutamate + Nicotinamide adenine dinucleotide - reduced + H+  (mitochondria)
   Genes: Cre12.g520350.t1.2

Genes: Cre06.g278163.t1.1, Cre16.g694850.t1.2, Cre12.g520350.t1.2, Cre01.g036850.t1.2, Cre16.g648350.t1.1, Cre02.g144800.t1.1, Cre13.g607000.t1.2, Cre03.g146187.t1.1, Cre01.g015000.t1.2, Cre17.g705700.t1.2, Cre02.g105500.t1.2, Cre08.g360350.t1.1, Cre08.g360350.t2.1, Cre03.g143887.t1.1, Cre03.g146527.t1.1, Cre09.g400550.t1.2, Cre11.g474800.t1.2, Cre03.g154550.t1.1, Cre09.g406200.t1.2, Cre10.g429100.t1.2, Cre17.g747297.t1.1, Cre02.g076600.t1.2, Cre01.g021251.t1.1, Cre12.g489700.t1.2, Cre09.g416050.t1.2, Cre17.g705850.t1.2, Cre05.g232150.t1.2, Cre09.g388800.t1.2